HB (cumbof/muODE): lactate fermentation to acetate, CO2 and hydrogen (Desulfovibrionales)
Organism: an organism or community that the file does not name
5 reactions and 3 genes.

1. (S)-Lactate:ferricytochrome-c 2-oxidoreductase (rxn00145_c0), EC 1.1.2.3
   2 Cytochrome c3+ + L-Lactate -> 2 H+ + Pyruvate + 2 Cytochrome c2+  (cytosol)
   Genes: DS996843_1_51

2. pyruvate ferredoxin oxidoreductase (rxn05938_c0), EC 1.2.7.1
   H+ + CO2 + Acetyl-CoA + 2 Reducedferredoxin <-> Pyruvate + CoA + 2 Oxidizedferredoxin  (cytosol)

3. acetyl-CoA:phosphate acetyltransferase (rxn00173_c0), EC 2.3.1.8
   Phosphate + Acetyl-CoA <-> CoA + Acetylphosphate  (cytosol)
   Genes: DS996841_1_697

4. ATP:acetate phosphotransferase (rxn00225_c0), EC 2.7.2.1
   ATP + Acetate <-> ADP + Acetylphosphate  (cytosol)
   Genes: DS996846_1_138

5. ATP:propanoate phosphotransferase (rxn00985_c0), EC 2.7.2.15, 2.7.2.1
   ATP + Propionate <-> ADP + Propionyl phosphate  (cytosol)
   Genes: DS996846_1_138

Genes: DS996843_1_51, DS996841_1_697, DS996846_1_138